Galactitol and Galactonate Degradation (SMP0406237)

Organism: Oxalobacter formigenes OXCC13
Category: Metabolite Pathway / Metabolic
Propagated by homology from SMP0000840

Summary
Escherichia coli can solely use D-galactonate as a carbon and energy source. The initial step, after the transport of galactonic acid into the cell is the dehydration of D-galactonate to 2-dehydro-3-deoxy-D-galactonate by D-galactonate dehydratase. Subsequent phosphorylation by 2-dehydro-3-deoxygalactonate kinase and aldol cleavage by 2-oxo-3-deoxygalactonate 6-phosphate aldolase produces pyruvate and D-glyceraldehyde-3-phosphate, which enter central metabolism. Galactitol can also be utilized by E. coli K-12 as the sole source of carbon and energy. Each enters the cell via a specific phosphotransferase system, so the first intracellular species is D-galactitol-1-phosphate or D-galactitol-6-phosphate, which are identical. This sugar alcohol phosphate becomes the substrate for a dehydrogenase that oxidizes its 2-alcohol group to a keto group. Galactitol-1-phosphate is dehydrogenated to tagatose-6-phosphate which is then acted on by a kinase and an aldose and eventually is converted to glycolysis intermediates.